Valine, leucine, and isoleucine metabolism in an organism or community that the file does not name
Subsystem of E. coli iJR904 (bioasp/meneco-pp), a genome-scale metabolic model of an organism or community that the file does not name. It holds 10 reactions.
The model file names no subsystems; reactions are grouped by the subsystem or pathway that their identifiers have in BiGG, VMH, KEGG or MetaCyc, so a group may be only a fragment of its pathway.

- 2-Oxobutanoate + H+ + Pyruvate -> CO2 + (S)-2-Aceto-2-hydroxybutanoate in the cytosol. 2-aceto-2-hydroxybutanoate synthase (EC 2.2.1.6), no gene assigned.
- H+ + 2 Pyruvate -> CO2 + (S)-2-Acetolactate in the cytosol. Acetolactate synthase (EC 2.2.1.6), no gene assigned.
- (R)-2,3-Dihydroxy-3-methylbutanoate -> H2O + 3-Methyl-2-oxobutanoate in the cytosol. Dihydroxy-acid dehydratase (2,3-dihydroxy-3-methylbutanoate) (EC 4.2.1.9), no gene assigned.
- 3-Methyl-2-oxobutanoate + Acetyl-CoA + H2O -> H+ + 3-Carboxy-3-hydroxy-4-methylpentanoate + CoA in the cytosol. 2-isopropylmalate synthase (EC 2.3.3.13), no gene assigned.
- 2-Isopropylmaleate + H2O <-> 3-Carboxy-3-hydroxy-4-methylpentanoate in the cytosol. 2-isopropylmalate hydratase (EC 4.2.1.33), no gene assigned.
- 2-Oxoglutarate + val-L <-> glu-L + 3-Methyl-2-oxobutanoate in the cytosol. Valine transaminase (EC 2.6.1.42, 2.6.1.6), no gene assigned.
- 2-Oxoglutarate + ile-L <-> glu-L + (S)-3-Methyl-2-oxopentanoate in the cytosol. Isoleucine transaminase (EC 2.6.1.42), no gene assigned.
- 4-Methyl-2-oxopentanoate + glu-L -> leu-L + 2-Oxoglutarate in the cytosol. Leucine transaminase (irreversible) (EC 2.6.1.42, 2.6.1.6, 2.6.1.67), no gene assigned.
- 3-Carboxy-2-hydroxy-4-methylpentanoate + NAD+ -> H+ + 3-Carboxy-4-methyl-2-oxopentanoate + NADH in the cytosol. 3-isopropylmalate dehydrogenase (EC 1.1.1.85), no gene assigned.
- 3-Carboxy-2-hydroxy-4-methylpentanoate <-> 2-Isopropylmaleate + H2O in the cytosol. 3-isopropylmalate dehydratase (EC 4.2.1.33), no gene assigned.